SRR9274862.asm1 (Gibbons-Lab/2021_microbiome_course_data): Transport (part 1 of 2)
Organism: an organism or community that the file does not name
168 reactions and 109 genes.
The model file names no subsystems; reactions are grouped by the subsystem or pathway that their identifiers have in BiGG, VMH, KEGG or MetaCyc, so a group may be only a fragment of its pathway.

reaction | equation | compartment | EC | gene rule | PMID
2PGLYCt6: 2 Phosphoglycolate transport inout via proton symport | 2-Phosphoglycolate [extracellular space] + H+ [extracellular space] ⇌ 2-Phosphoglycolate [cytosol] + H+ [cytosol] | several | - | - | -
3MBAt6: 3 methylbutanoic acid transport H symport | 3 methylbutanoic acid [cytosol] + H+ [cytosol] ⇌ 3 methylbutanoic acid [extracellular space] + H+ [extracellular space] | several | - | - | -
4HBAt: MNXR68734 | 4-Hydroxy-benzyl alcohol [extracellular space] ⇌ 4-Hydroxy-benzyl alcohol [cytosol] | several | - | - | -
4HPRO_LT_Et: Trans-4-Hydroxy-L-proline transport (transport mechanism unknown - evidence from biolog data) | Trans 4 Hydroxy L proline [extracellular space] ⇌ Trans 4 Hydroxy L proline [cytosol] | several | - | - | -
ACAC_Et: Acetoacetate transport (transport mechanism unknown - evidence from biolog data) | Acetoacetate [extracellular space] ⇌ Acetoacetate [cytosol] | several | - | - | -
ACGApts: N-Acetyl-D-glucosamine transport via PEP:Pyr PTS | N-Acetyl-D-glucosamine [extracellular space] + Phosphoenolpyruvate [cytosol] → N-Acetyl-D-glucosamine 6-phosphate [cytosol] + Pyruvate [cytosol] | several | - | k141_19_5 or k141_62_2 or (k141_19_5 and k141_62_2) | -
GALpts: Galactose transport via PTS | D-Galactose [extracellular space] + Phosphoenolpyruvate [cytosol] ⇌ D-Galactose 6-phosphate [cytosol] + Pyruvate [cytosol] | several | - | k141_62_2 | -
ALAabc: L-alanine transport via ABC system | L-Alanine [extracellular space] + ATP [cytosol] + H2O [cytosol] → ADP [cytosol] + L-Alanine [cytosol] + H+ [cytosol] + Phosphate [cytosol] | several | - | k141_30_33 or k141_33_25 or k141_60_113 or k141_70_52 or (k141_1_15 and k141_1_16 and k141_1_17 and k141_1_18) | -
ARBT6Pt | Arbutin 6-phosphate [extracellular space] ⇌ Arbutin 6-phosphate [cytosol] | several | - | - | -
ARBTpts: Arbutin transport via PEPPyr PTS | Arbutin [extracellular space] + Phosphoenolpyruvate [cytosol] → Arbutin 6-phosphate [cytosol] + Pyruvate [cytosol] | several | - | k141_62_2 or (k141_19_5 and k141_62_2) | -
ARBabc: L-arabinose transport via ABC system | L-Arabinose [extracellular space] + ATP [cytosol] + H2O [cytosol] → ADP [cytosol] + L-Arabinose [cytosol] + H+ [cytosol] + Phosphate [cytosol] | several | 3.6.3.17 | k141_60_28 or (k141_43_3 and k141_60_123 and k141_70_19) | -
ARBt2r: L-arabinose transport via proton symport | L-Arabinose [extracellular space] + H+ [extracellular space] → L-Arabinose [cytosol] + H+ [cytosol] | several | - | k141_19_6 or k141_70_19 | -
ASCBpts: L-ascorbate transport via PEP:Pyr PTS | L-Ascorbate [extracellular space] + Phosphoenolpyruvate [cytosol] → L-ascorbate-6-phosphate [cytosol] + Pyruvate [cytosol] | several | - | k141_62_2 | -
ASO3tex_1: Arsenite transport via diffusion (extracellular to cytoplasm) | Arsenite [cytosol] ⇌ Arsenite [extracellular space] | several | - | - | -
ASPabc: L-aspartate transport via ABC system | L-Aspartate [extracellular space] + ATP [cytosol] + H2O [cytosol] → ADP [cytosol] + L-Aspartate [cytosol] + H+ [cytosol] + Phosphate [cytosol] | several | 3.6.3.21 | k141_30_33 or k141_33_25 or k141_60_113 or k141_70_52 or (k141_30_33 and k141_33_25) | -
BALAt2r: Beta Alanine transport in via proton symport | Beta-Alanine [extracellular space] + H+ [extracellular space] → Beta-Alanine [cytosol] + H+ [cytosol] | several | - | k141_36_10 | -
BTNt: Biotin ABC transporter | ATP [cytosol] + Biotin [extracellular space] + H2O [cytosol] → ADP [cytosol] + Biotin [cytosol] + H+ [cytosol] + Phosphate [cytosol] | several | - | k141_33_3 and k141_77_6 | -
CA2abc1: Calcium efflux  via ABC system | ATP [cytosol] + Calcium [cytosol] + H2O [cytosol] → ADP [cytosol] + Calcium [extracellular space] + H+ [cytosol] + Phosphate [cytosol] | several | 3.6.3.8 | k141_7_54 | -
CD2abc1: Cadmium transport out via ABC system | ATP [cytosol] + Cadmium [cytosol] + H2O [cytosol] → ADP [cytosol] + Cadmium [extracellular space] + H+ [cytosol] + Phosphate [cytosol] | several | 3.6.3.3, 3.6.3.46 | k141_24_60 | -
CELLBabc: Cellobiose transport via ATP transporter | ATP [cytosol] + Cellobiose [extracellular space] + H2O [cytosol] → ADP [cytosol] + Cellobiose [cytosol] + H+ [cytosol] + Phosphate [cytosol] | several | - | k141_43_65 and k141_51_5 and k141_72_49 | -
CHLabc: Choline transport via ABC system | ATP [cytosol] + Choline [extracellular space] + H2O [cytosol] → ADP [cytosol] + Choline [cytosol] + H+ [cytosol] + Phosphate [cytosol] | several | - | k141_34_101 and k141_46_7 and k141_70_11 | -
CHSTEROLt_1: MNXR1163 | ATP [cytosol] + Chsterol c [extracellular space] + H2O [cytosol] → ADP [cytosol] + Chsterol c [cytosol] + H+ [cytosol] + Phosphate [cytosol] | several | - | - | -
COAt | CoA [extracellular space] ⇌ CoA [cytosol] | several | - | - | -
CSNt2: Cytosine transport in via proton symport | Cytosine [extracellular space] + H+ [extracellular space] → Cytosine [cytosol] + H+ [cytosol] | several | - | k141_71_5 or k141_71_7 | -
CYSabc: L-cysteine transport via ABC system | ATP [cytosol] + L-Cysteine [extracellular space] + H2O [cytosol] → ADP [cytosol] + L-Cysteine [cytosol] + H+ [cytosol] + Phosphate [cytosol] | several | 3.6.3.21 | k141_30_33 or k141_33_25 or k141_60_113 or k141_70_52 or (k141_30_33 and k141_30_35) | -
DALAt2r: D-alanine transport via proton symport | D-Alanine [extracellular space] + H+ [extracellular space] → D-Alanine [cytosol] + H+ [cytosol] | several | - | k141_70_50 or k141_70_54 | -
DEXTRINt2: Dextrin transport in via proton symport | Dextrin [extracellular space] + H+ [extracellular space] → Dextrin [cytosol] + H+ [cytosol] | several | - | - | -
DIPEPabc1: Dipeptide transport via ABC system  ala asp | Ala L asp L [extracellular space] + ATP [cytosol] + H2O [cytosol] → ADP [cytosol] + Ala L asp L [cytosol] + H+ [cytosol] + Phosphate [cytosol] | several | - | k141_43_25 and k141_43_62 and k141_43_63 | -
DIPEPabc10: Dipeptide transport via ABC system  gly glu | ATP [cytosol] + Gly glu L [extracellular space] + H2O [cytosol] → ADP [cytosol] + Gly glu L [cytosol] + H+ [cytosol] + Phosphate [cytosol] | several | - | k141_43_25 and k141_43_62 and k141_43_63 | -
DIPEPabc12: Dipeptide transport via ABC system  met ala | ATP [cytosol] + H2O [cytosol] + Met L ala L C8H16N2O3S [extracellular space] → ADP [cytosol] + H+ [cytosol] + Met L ala L C8H16N2O3S [cytosol] + Phosphate [cytosol] | several | - | k141_43_25 and k141_43_62 and k141_43_63 | -
DIPEPabc13: Dipeptide transport via ABC system  gly asp | ATP [cytosol] + Gly asp L [extracellular space] + H2O [cytosol] → ADP [cytosol] + Gly asp L [cytosol] + H+ [cytosol] + Phosphate [cytosol] | several | - | k141_43_25 and k141_43_62 and k141_43_63 | -
DIPEPabc14: Dipeptide transport via ABC system  gly pro L | ATP [cytosol] + Gly pro L C7H12N2O3 [extracellular space] + H2O [cytosol] → ADP [cytosol] + Gly pro L C7H12N2O3 [cytosol] + H+ [cytosol] + Phosphate [cytosol] | several | - | k141_43_25 and k141_43_62 and k141_43_63 | -
DIPEPabc15: Dipeptide transport via ABC system  cgly | ATP [cytosol] + Cys Gly [extracellular space] + H2O [cytosol] → ADP [cytosol] + Cys Gly [cytosol] + H+ [cytosol] + Phosphate [cytosol] | several | - | k141_43_25 and k141_43_62 and k141_43_63 | -
DIPEPabc3: Dipeptide transport via ABC system  ala glu | Ala L glu L [extracellular space] + ATP [cytosol] + H2O [cytosol] → ADP [cytosol] + Ala L glu L [cytosol] + H+ [cytosol] + Phosphate [cytosol] | several | - | k141_43_25 and k141_43_62 and k141_43_63 | -
DIPEPabc8: Dipeptide transport via ABC system  gly asn | ATP [cytosol] + Gly asn L [extracellular space] + H2O [cytosol] → ADP [cytosol] + Gly asn L [cytosol] + H+ [cytosol] + Phosphate [cytosol] | several | - | k141_43_25 and k141_43_62 and k141_43_63 | -
DRIBtex_1: 5-Deoxy-D-ribose transport by diffusion | 5'-deoxyribose [cytosol] → 5'-deoxyribose [extracellular space] | several | - | - | -
DSERt2: D-serine transport via proton symport | H+ [extracellular space] + D-Serine [extracellular space] → H+ [cytosol] + D-Serine [cytosol] | several | - | k141_70_50 or k141_70_54 | -
DXYLUDtex: 1-deoxy-d-xyluose transport | 1-deoxy-D-xylulose [extracellular space] ⇌ 1-deoxy-D-xylulose [periplasm] | several | - | - | -
FE2abc: Iron (II) transport via ABC system | ATP [cytosol] + Fe2+ [extracellular space] + H2O [cytosol] → ADP [cytosol] + Fe2+ [cytosol] + H+ [cytosol] + Phosphate [cytosol] | several | - | k141_34_44 or k141_36_33 or k141_72_60 | -
FE3abc: Iron (III) transport via ABC system | ATP [cytosol] + Iron (Fe3+) [extracellular space] + H2O [cytosol] → ADP [cytosol] + Iron (Fe3+) [cytosol] + H+ [cytosol] + Phosphate [cytosol] | several | 3.6.3.30 | k141_34_3 or k141_34_44 or k141_36_33 or k141_51_1 or k141_71_68 or k141_83_29 | -
FE3t: Ferric iron uptake, plasma membrane | Iron (Fe3+) [extracellular space] ⇌ Iron (Fe3+) [cytosol] | several | - | k141_35_14 | -
FEDCabc: Iron  III  dicitrate transport via ABC system | ATP [cytosol] + 2 Citrate [extracellular space] + Iron (Fe3+) [extracellular space] + H2O [cytosol] → ADP [cytosol] + 2 Citrate [cytosol] + Iron (Fe3+) [cytosol] + H+ [cytosol] + Phosphate [cytosol] | several | - | k141_30_23 or k141_34_44 | -
FRUpts: D-fructose transport via PEP:Pyr PTS | D-Fructose [extracellular space] + Phosphoenolpyruvate [cytosol] → D-Fructose 1-phosphate [cytosol] + Pyruvate [cytosol] | several | - | k141_62_2 | -
FRUt3: D-fructose transport in via proton symport (periplasm) | D-Fructose [periplasm] + H+ [periplasm] → D-Fructose [cytosol] + H+ [cytosol] | several | - | k141_19_6 | -
GALMAN4abc: Galactomannan transport via ABC system | ATP [cytosol] + Galactomannan(n=4 repeat units mannose, alpha-1,4 man) [extracellular space] + H2O [cytosol] → ADP [cytosol] + Galactomannan(n=4 repeat units mannose, alpha-1,4 man) [cytosol] + H+ [cytosol] + Phosphate [cytosol] | several | - | k141_43_64 and k141_43_65 and k141_60_129 | -
GALMAN6abc: Galactomannan transport via ABC system | ATP [cytosol] + Galactomannan(n=6 repeat units mannose, alpha-1,4 man) [extracellular space] + H2O [cytosol] → ADP [cytosol] + Galactomannan(n=6 repeat units mannose, alpha-1,4 man) [cytosol] + H+ [cytosol] + Phosphate [cytosol] | several | - | k141_43_64 and k141_43_65 and k141_60_129 | -
GALTpts: Galactitol transport via PEP:Pyr PTS | Galactitol [extracellular space] + Phosphoenolpyruvate [cytosol] → Galactitol 1-phosphate [cytosol] + Pyruvate [cytosol] | several | - | k141_62_2 | -
GALabc: D-galactose transport via ABC system | ATP [cytosol] + D-Galactose [extracellular space] + H2O [cytosol] → ADP [cytosol] + D-Galactose [cytosol] + H+ [cytosol] + Phosphate [cytosol] | several | 3.6.3.17 | k141_33_13 or k141_45_4 | -
GALt2: D galactose transport in via proton symport | D-Galactose [extracellular space] + H+ [extracellular space] → D-Galactose [cytosol] + H+ [cytosol] | several | - | k141_19_6 or k141_34_64 | -
GAMpts: D-glucosamine transport via PEP:Pyr PTS | D-Glucosamine [extracellular space] + Phosphoenolpyruvate [cytosol] → D-Glucosamine 6-phosphate [cytosol] + Pyruvate [cytosol] | several | - | k141_19_5 or k141_62_2 | -
GLCabc: D-glucose transport via ABC system | ATP [cytosol] + D-Glucose [extracellular space] + H2O [cytosol] → ADP [cytosol] + D-Glucose [cytosol] + H+ [cytosol] + Phosphate [cytosol] | several | 3.6.3.17 | k141_45_4 or (k141_65_14 and k141_70_18) or (k141_24_12 and k141_65_14 and k141_7_47) or (k141_43_2 and k141_43_3 and k141_60_28 and k141_7_47) | -
GLCpts: D-glucose transport via PEP:Pyr PTS | D-Glucose [extracellular space] + Phosphoenolpyruvate [cytosol] → D-Glucose 6-phosphate [cytosol] + Pyruvate [cytosol] | several | - | k141_19_5 or k141_62_2 or (k141_19_5 and k141_62_2) | -
GLNabc: L-glutamine transport via ABC system | ATP [cytosol] + L-Glutamine [extracellular space] + H2O [cytosol] → ADP [cytosol] + L-Glutamine [cytosol] + H+ [cytosol] + Phosphate [cytosol] | several | 3.6.3.21 | k141_28_37 or k141_30_33 or k141_33_25 or k141_60_113 or k141_70_52 or (k141_28_37 and k141_33_24) or (k141_30_34 and k141_60_113) or (k141_33_25 and k141_60_112) or (k141_30_33 and k141_30_34 and k141_30_35 and k141_30_36) or (k141_30_33 and k141_33_23 and k141_33_24 and k141_33_25) | -
GLUCAN2abc: Glucan transport via ATP transporter | ATP [cytosol] + Beta-1,3/1,4-glucan (Barley, n=6, Glc beta1->3,4 Glc) [extracellular space] + H2O [cytosol] → ADP [cytosol] + Beta-1,3/1,4-glucan (Barley, n=6, Glc beta1->3,4 Glc) [cytosol] + H+ [cytosol] + Phosphate [cytosol] | several | - | - | -
GLUCANabc: Glucan transport via ATP transporter | ATP [cytosol] + Beta-1,3/1,4-glucan (Barley, n=4, Glc beta1->3,4 Glc) [extracellular space] + H2O [cytosol] → ADP [cytosol] + Beta-1,3/1,4-glucan (Barley, n=4, Glc beta1->3,4 Glc) [cytosol] + H+ [cytosol] + Phosphate [cytosol] | several | - | - | -
GLUabc: L-glutamate transport via ABC system | ATP [cytosol] + L-Glutamate [extracellular space] + H2O [cytosol] → ADP [cytosol] + L-Glutamate [cytosol] + H+ [cytosol] + Phosphate [cytosol] | several | 3.6.3.21 | k141_30_33 or k141_33_25 or k141_60_113 or k141_70_52 or (k141_30_33 and k141_33_25) or (k141_33_25 and k141_60_112) | -
GLYBabc: Glycine betaine transport via ABC system | ATP [cytosol] + Glycine betaine [extracellular space] + H2O [cytosol] → ADP [cytosol] + Glycine betaine [cytosol] + H+ [cytosol] + Phosphate [cytosol] | several | - | k141_61_14 or k141_72_16 or (k141_34_101 and k141_46_7 and k141_70_11) | -
GLYC3Pabc: Sn-Glycerol 3-phosphate transport via ABC system | ATP [cytosol] + Glycerol 3-phosphate [extracellular space] + H2O [cytosol] → ADP [cytosol] + Glycerol 3-phosphate [cytosol] + H+ [cytosol] + Phosphate [cytosol] | several | 3.6.3.20 | (k141_16_9 and k141_65_15 and k141_70_18) or (k141_24_11 and k141_70_18 and k141_7_47) | -
GLYabcpp: Glycine transport via ABC system | ATP [cytosol] + Glycine [periplasm] + H2O [cytosol] → ADP [cytosol] + Glycine [cytosol] + H+ [cytosol] + Phosphate [cytosol] | several | - | (k141_30_34 and k141_33_23 and k141_33_25) or (k141_1_15 and k141_1_16 and k141_1_17 and k141_1_18) | -
GTHRDt2_1: Glutathione transport | ATP [cytosol] + Reduced glutathione [extracellular space] + H2O [cytosol] → ADP [cytosol] + Reduced glutathione [cytosol] + H+ [cytosol] + Phosphate [cytosol] | several | - | k141_43_25 or (k141_30_33 and k141_30_35) or (k141_30_33 and k141_33_25) or (k141_43_25 and k141_43_63) or (k141_43_25 and k141_43_64) or (k141_43_25 and k141_43_63 and k141_43_64) or (k141_43_65 and k141_60_127 and k141_60_128) | -
H2St1: H2s transport (diffusion) | Hydrogen sulfide [cytosol] ⇌ Hydrogen sulfide [extracellular space] | several | - | none (spontaneous) | -
H2td: Hydrogen transport | Hydrogen [cytosol] ⇌ Hydrogen [extracellular space] | several | - | - | -
HEXSabc: Hexanesulfonate transport via ABC system | ATP [cytosol] + H2O [cytosol] + Hexanesulfonate [extracellular space] → ADP [cytosol] + H+ [cytosol] + Hexanesulfonate [cytosol] + Phosphate [cytosol] | several | - | k141_71_18 | -
HIAt: THIA Transport | 3-[(3aS,4S,5R,7aS)-5-hydroxy-7a-methyl-1-oxo-octahydro-1H-indene-4-carboxylate [extracellular space] ⇌ 3-[(3aS,4S,5R,7aS)-5-hydroxy-7a-methyl-1-oxo-octahydro-1H-indene-4-carboxylate [cytosol] | several | - | - | -
HISabc: L-histidine transport via ABC system | ATP [cytosol] + H2O [cytosol] + L-Histidine [extracellular space] → ADP [cytosol] + H+ [cytosol] + L-Histidine [cytosol] + Phosphate [cytosol] | several | 3.6.3.21 | k141_30_33 or k141_33_25 or k141_60_113 or k141_70_52 | -
HISt2r: L histidine reversible transport via proton symport | H+ [extracellular space] + L-Histidine [extracellular space] → H+ [cytosol] + L-Histidine [cytosol] | several | - | k141_36_10 | -
HMPPtr: Hydroxymethl pyrimidine phosphate ABC transport | 4-Amino-5-hydroxymethyl-2-methylpyrimidine [extracellular space] + ATP [cytosol] + H2O [cytosol] → 4-Amino-5-hydroxymethyl-2-methylpyrimidine [cytosol] + ADP [cytosol] + H+ [cytosol] + Phosphate [cytosol] | several | - | k141_25_17 | -
ID3ACALDt: Indoleacetaldehyde transport  extracellular | Indole 3 acetaldehyde [cytosol] ⇌ Indole 3 acetaldehyde [extracellular space] | several | - | - | -
ILEabc: L-isoleucine transport via ABC system | ATP [cytosol] + H2O [cytosol] + L-Isoleucine [extracellular space] → ADP [cytosol] + H+ [cytosol] + L-Isoleucine [cytosol] + Phosphate [cytosol] | several | - | k141_30_33 or k141_33_25 or k141_60_113 or k141_70_52 or (k141_1_15 and k141_1_16 and k141_1_17 and k141_1_18) | -
ILEt2r: L isoleucine reversible transport via proton symport | H+ [extracellular space] + L-Isoleucine [extracellular space] → H+ [cytosol] + L-Isoleucine [cytosol] | several | - | k141_80_64 or k141_83_21 or (k141_83_20 and k141_83_21) | -
INOST_Et: Myo-Inositol transport (transport mechanism unknown - evidence from biolog data) | Myo-Inositol [extracellular space] ⇌ Myo-Inositol [cytosol] | several | - | - | -
INSTabc: Inositol transport in via ABC transport | ATP [cytosol] + H2O [cytosol] + Myo-Inositol [extracellular space] → ADP [cytosol] + H+ [cytosol] + Myo-Inositol [cytosol] + Phosphate [cytosol] | several | - | k141_7_47 | -
INSTt2: Inositol transport in via proton symport | H+ [extracellular space] + Myo-Inositol [extracellular space] → H+ [cytosol] + Myo-Inositol [cytosol] | several | - | k141_19_6 or k141_43_55 | -
LCTSabc: Lactose transport via ABC system (import) | ATP [cytosol] + H2O [cytosol] + Lactose [extracellular space] → ADP [cytosol] + H+ [cytosol] + Lactose [cytosol] + Phosphate [cytosol] | several | - | (k141_16_9 and k141_60_118) or (k141_65_14 and k141_70_18) | -
LCYSTabc: Cysteate transport via ABC system | L-Cysteate [extracellular space] + ATP [cytosol] + H2O [cytosol] → L-Cysteate [cytosol] + ADP [cytosol] + H+ [cytosol] + Phosphate [cytosol] | several | - | k141_71_18 | -
LEUabc: L-leucine transport via ABC system | ATP [cytosol] + H2O [cytosol] + L-Leucine [extracellular space] → ADP [cytosol] + H+ [cytosol] + L-Leucine [cytosol] + Phosphate [cytosol] | several | - | k141_30_33 or k141_33_25 or k141_60_113 or k141_70_52 or (k141_1_15 and k141_1_16 and k141_1_17 and k141_1_18) | -
LEUt4rpp: L-leucine transport in via sodium symport | L-Leucine [periplasm] + Sodium [periplasm] ⇌ L-Leucine [cytosol] + Sodium [cytosol] | several | - | k141_80_64 | -
LEUt2r: L leucine reversible transport via proton symport | H+ [extracellular space] + L-Leucine [extracellular space] → H+ [cytosol] + L-Leucine [cytosol] | several | - | k141_10_8 or k141_80_64 or k141_83_21 or (k141_83_20 and k141_83_21) | -
LIPOPBt: Lipoate transport via proton symport | H+ [extracellular space] + Lipoate [extracellular space] → H+ [cytosol] + Lipoate [cytosol] | several | - | k141_60_69 | -
LMN2abc: Laminoribiose transport via ABC-transporter | ATP [cytosol] + H2O [cytosol] + Laminaribiose [extracellular space] → ADP [cytosol] + H+ [cytosol] + Laminaribiose [cytosol] + Phosphate [cytosol] | several | - | k141_45_4 | -
MALTHPabc | ATP [cytosol] + H2O [cytosol] + Maltoheptaose [extracellular space] → ADP [cytosol] + H+ [cytosol] + Maltoheptaose [cytosol] + Phosphate [cytosol] | several | - | k141_24_12 and k141_65_14 and k141_7_47 | -
MALTHXabc: Maltohexaose transport via ABC system | ATP [cytosol] + H2O [cytosol] + Maltohexaose [extracellular space] → ADP [cytosol] + H+ [cytosol] + Maltohexaose [cytosol] + Phosphate [cytosol] | several | - | k141_60_123 and k141_70_18 and k141_70_19 and k141_7_47 | -
MALTTRabc: Maltotriose transport via ABC system | ATP [cytosol] + H2O [cytosol] + Maltotriose [extracellular space] → ADP [cytosol] + H+ [cytosol] + Maltotriose [cytosol] + Phosphate [cytosol] | several | 3.6.3 | k141_45_4 or k141_70_18 or (k141_60_123 and k141_70_18 and k141_70_19 and k141_7_47) | -
MALTabc: Maltose transport via ABC system | ATP [cytosol] + H2O [cytosol] + Maltose [extracellular space] → ADP [cytosol] + H+ [cytosol] + Maltose [cytosol] + Phosphate [cytosol] | several | 3.6.3.19 | k141_45_4 or k141_70_18 or k141_7_47 or (k141_43_2 and k141_70_18) or (k141_65_14 and k141_70_18) or (k141_70_18 and k141_70_19) or (k141_24_10 and k141_24_11 and k141_24_12) or (k141_24_12 and k141_65_14 and k141_7_47) or (k141_60_123 and k141_70_18 and k141_70_19) or (k141_43_2 and k141_43_3 and k141_60_28 and k141_7_47) | -